One subsystem of AGORA2 Streptococcus oralis SK10, a genome-scale metabolic model of Streptococcus oralis SK10, version 2.01: 55 reactions and 41 genes.

- AMP + ATP <=> 2 ADP in the cytosol. Adenylate Kinase (EC 2.7.4.3), encoded by HMPREF1113_RS05595 or WP_001050433.1. Rhea 12976; KEGG R00127; MetaNetX MNXR95450.
- AMP + triphosphate(5-) <=> ADP + Diphosphate in the cytosol. adenylate kinase (Inorganic triphosphate) (EC 2.7.4.3), encoded by HMPREF1113_RS05595 or WP_001050433.1. MetaNetX MNXR480.
- ATP => 3,5-cyclic AMP(1-) + Diphosphate in the cytosol. Adenylate Cyclase (EC 4.6.1.1), encoded by (HMPREF1113_RS09880 or WP_000681306.1) or (HMPREF1113_RS09880 or WP_000681306.1). Rhea 15392; KEGG R00089; MetaNetX MNXR95444.
- ADPribose + H2O => AMP + 2 H+ + alpha-D-Ribose 5-phosphate in the cytosol. ADPribose Diphosphatase (EC 3.6.1.13), encoded by HMPREF1113_RS07885 or WP_000393796.1. MetaNetX MNXR95480.
- H2O + adenosine 3,5-bismonophosphate(4-) => AMP + phosphate in the cytosol. 3, 5-Bisphosphate Nucleotidase (EC 3.1.3.7, 3.1.3.97), no gene assigned. Rhea 10043; KEGG R00188; MetaNetX MNXR96321.
- ATP + Cytidine => ADP + CMP + H+ in the cytosol. ATPcytidine 5-Phosphotransferase (EC 2.7.1.213, 2.7.1.48), encoded by HMPREF1113_RS10415 or WP_001181376.1. Rhea 24677; KEGG R00513; MetaNetX MNXR97041.
- Cytidine + GTP => CMP + GDP + H+ in the cytosol. cytidine kinase (GTP) (EC 2.7.1.213, 2.7.1.48), encoded by HMPREF1113_RS10415 or WP_001181376.1. Rhea 28165; KEGG R00517; MetaNetX MNXR97042.
- ATP + CMP <=> ADP + CDP in the cytosol. Cytidylate Kinase (CMP) (EC 2.7.4.14, 2.7.4.25), encoded by WP_000849409.1 or HMPREF1113_RS06595. Rhea 11603; KEGG R00512; MetaNetX MNXR97047.
- ATP + CDP <=> ADP + CTP in the cytosol. Nucleoside-Diphosphate Kinase (ATP:CDP) (EC 2.7.4.6), encoded by HMPREF1113_RS09215 or WP_000438309.1. Rhea 25240; KEGG R00570; MetaNetX MNXR101936.
- CTP + Reduced thioredoxin => dCTP + H2O + Oxidized thioredoxin in the cytosol. ribonucleoside-triphosphate reductase (CTP) (EC 1.17.4.2), encoded by HMPREF1113_RS05460. KEGG R02022; MetaNetX MNXR104076.
- ATP + dCDP <=> ADP + dCTP in the cytosol. Nucleoside-Diphosphate Kinase (ATP:dCDP) (EC 2.7.4.6), encoded by HMPREF1113_RS09215 or WP_000438309.1. Rhea 27681; KEGG R02326; MetaNetX MNXR101939.
- CDP + Reduced thioredoxin => dCDP + H2O + Oxidized thioredoxin in the cytosol. Ribonucleoside-Diphosphate Reductase (CDP) (EC 1.17.4.1), encoded by HMPREF1113_RS07710 and HMPREF1113_RS07705 and HMPREF1113_RS05300. KEGG R02024; MetaNetX MNXR104064.
- ATP + dCMP <=> ADP + dCDP in the cytosol. Cytidylate Kinase (dCMP) (EC 2.7.4.13, 2.7.4.14, 2.7.4.25), encoded by WP_000849409.1 or HMPREF1113_RS06595. Rhea 25097; KEGG R01665; MetaNetX MNXR97053.
- ATP + dGMP <=> ADP + dGDP in the cytosol. Deoxyguanylate Kinase (dGMP:ATP) (EC 2.7.4.12, 2.7.4.13, 2.7.4.8), encoded by (HMPREF1113_RS03480 or WP_000775041.1) or (HMPREF1113_RS03480 or WP_000775041.1). Rhea 12700; KEGG R02090; MetaNetX MNXR97320.
- ATP + dGDP <=> ADP + dGTP in the cytosol. Nucleoside-Diphosphate Kinase (ATP:dGDP) (EC 2.7.4.6), encoded by HMPREF1113_RS09215 or WP_000438309.1. Rhea 27693; KEGG R01857; MetaNetX MNXR96118.
- ATP + Deoxyuridine => ADP + dUMP + H+ in the cytosol. Deoxyuridine Kinase (ATP:Deoxyuridine) (EC 2.7.1.145, 2.7.1.21), encoded by WP_000068122.1 or HMPREF1113_RS05760. Rhea 28209; KEGG R02099; MetaNetX MNXR97817.
- dUMP + 5,10-Methylenetetrahydrofolate => 7,8-Dihydrofolate + dTMP in the cytosol. Thymidylate Synthase (EC 2.1.1.45), encoded by WP_000158625.1 or HMPREF1113_RS06210. KEGG R02101; MetaNetX MNXR104889.
- ATP + dTMP => ADP + dTDP in the cytosol. DTMP Kinase (EC 2.7.4.12, 2.7.4.13, 2.7.4.9), encoded by HMPREF1113_RS08460 or WP_000033385.1. Rhea 13520; KEGG R02094; MetaNetX MNXR97804.
- ATP + dTDP <=> ADP + dTTP in the cytosol. Nucleoside-Diphosphate Kinase (ATP:dTDP) (EC 2.7.4.6), encoded by HMPREF1113_RS09215 or WP_000438309.1. Rhea 27685; KEGG R02093; MetaNetX MNXR101937.
- ATP + dUMP <=> ADP + dUDP in the cytosol. ATP:dUMP Phosphotransferase (EC 3.2.1.18), encoded by (WP_000775041.1 or HMPREF1113_RS03480) or WP_000033385.1. MetaNetX MNXR70065.
- ATP + dUDP <=> ADP + dUTP in the cytosol. Nucleoside-Diphosphate Kinase (ATP:dUDP) (EC 2.7.4.6), encoded by HMPREF1113_RS09215 or WP_000438309.1. Rhea 28585; KEGG R02331; MetaNetX MNXR101938.
- Deoxyuridine + phosphate <=> 2-Deoxy-D-ribose 1-phosphate + uracil in the cytosol. Deoxyuridine Phosphorylase (EC 2.4.2.1, 2.4.2.2, 2.4.2.3, 2.4.2.4), encoded by (HMPREF1113_RS08260 or HMPREF1113_RS08250) or (HMPREF1113_RS10600 or WP_001202930.1) or (WP_000022080.1 or WP_000143357.1). Rhea 22827; KEGG R02484; MetaNetX MNXR97818.
- H2O + Inosine => Hypoxanthine + D-ribose in the cytosol. Inosine hydrolase (EC 3.2.2.8), encoded by WP_001114622.1. MetaNetX MNXR69281.
- ATP + GDP <=> ADP + GTP in the cytosol. Nucleoside-Diphosphate Kinase (ATP:GDP) (EC 2.7.4.6), encoded by HMPREF1113_RS09215 or WP_000438309.1. Rhea 27689; KEGG R00330; MetaNetX MNXR96119.
- ATP + dIDP <=> ADP + dITP(4-) in the cytosol. Nucleoside-Diphosphate Kinase (ATP:DIDP) (EC 2.7.4.6), encoded by WP_000438309.1. Rhea 30942; KEGG R03530; MetaNetX MNXR101934.
- ATP + UDP <=> ADP + UTP in the cytosol. Nucleoside-Diphosphate Kinase (ATP:UDP) (EC 2.7.4.6), encoded by HMPREF1113_RS09215 or WP_000438309.1. Rhea 25101; KEGG R00156; MetaNetX MNXR101935.
- ATP + Ammonium + UTP => ADP + CTP + 2 H+ + phosphate in the cytosol. CTP Synthase (NH3) (EC 6.3.4.2), encoded by HMPREF1113_RS06070 or (WP_000031904.1 or HMPREF1113_RS05175). Rhea 16600; KEGG R00571; MetaNetX MNXR96944.
- Cytidine + UTP => CMP + H+ + UDP in the cytosol. UTPcytidine 5-phosphotransferase (EC 2.7.1.48), encoded by HMPREF1113_RS10415 or WP_001181376.1. MetaNetX MNXR73672.
- Reduced thioredoxin + UTP => dUTP + H2O + Oxidized thioredoxin in the cytosol. ribonucleoside-triphosphate reductase (UTP) (EC 1.17.4.2), encoded by HMPREF1113_RS05460. KEGG R02023; MetaNetX MNXR104079.
- ATP + Nucleoside phosphate <=> ADP + Nucleoside diphosphate in the cytosol. ATP:nucleoside-phosphate phosphotransferase, encoded by WP_000775041.1 or HMPREF1113_RS03480.
- dAMP(2-) + H2O => 2-deoxyadenosine + phosphate in the cytosol. 5-Nucleotidase (dAMP) (EC 3.1.3.5, 3.1.3.89), encoded by HMPREF1113_RS07420. Rhea 29374; KEGG R02088; MetaNetX MNXR102036.
- AMP + H2O => Adenosine + phosphate in the cytosol. 5-Nucleotidase (AMP) (EC 3.1.3.5), encoded by HMPREF1113_RS07420. Rhea 29378; KEGG R00183; MetaNetX MNXR102037.
- Adenosine + ATP => ADP + AMP + H+ in the cytosol. Adenosine Kinase (EC 2.7.1.20, 2.7.1.74), encoded by WP_000516170.1 or HMPREF1113_RS08220. Rhea 20827; KEGG R00185; MetaNetX MNXR95456.
- Adenosine + phosphate <=> Adenine + alpha-D-Ribose 1-phosphate in the cytosol. Purine-Nucleoside Phosphorylase (Adenosine) (EC 2.4.2.1), encoded by (HMPREF1113_RS08260 or HMPREF1113_RS08250) or (WP_000143357.1 or WP_000022080.1). Rhea 27645; KEGG R01561; MetaNetX MNXR103343.
- phosphate + xanthosine <=> alpha-D-Ribose 1-phosphate + Xanthine in the cytosol. Purine-Nucleoside Phosphorylase (Xanthosine) (EC 2.4.2.-, 2.4.2.1), encoded by (HMPREF1113_RS08250 or HMPREF1113_RS08260) or (WP_000022080.1 or WP_000143357.1). Rhea 27641; KEGG R02297; MetaNetX MNXR103349.
- dGMP + H2O => Deoxyguanosine + phosphate in the cytosol. 5-Nucleotidase (dGMP) (EC 3.1.3.5, 3.1.3.89), encoded by HMPREF1113_RS07420. Rhea 29382; KEGG R01968; MetaNetX MNXR102038.
- ADP + Reduced thioredoxin => dADP + H2O + Oxidized thioredoxin in the cytosol. Ribonucleoside-Diphosphate Reductase (ADP) (EC 1.17.4.1), encoded by HMPREF1113_RS07710 and HMPREF1113_RS05300 and HMPREF1113_RS07705. KEGG R02017; MetaNetX MNXR104060.
- dATP + GMP <=> dADP + GDP in the cytosol. guanylate kinase (GMPdATP) (EC 2.7.4.8), encoded by HMPREF1113_RS03480 or WP_000775041.1. MetaNetX MNXR69139.
- ATP + dADP <=> ADP + dATP in the cytosol. Nucleoside-Diphosphate Kinase (ATP:dADP) (EC 2.7.4.6), encoded by HMPREF1113_RS09215 or WP_000438309.1. Rhea 27677; KEGG R01137; MetaNetX MNXR101940.
- ATP + dAMP(2-) <=> ADP + dADP in the cytosol. ATP:AMP Phosphotransferase Ec:2.7.4.11, encoded by WP_001050433.1 or HMPREF1113_RS05595. MetaNetX MNXR68634.
- GDP + Reduced thioredoxin => dGDP + H2O + Oxidized thioredoxin in the cytosol. Ribonucleoside-Diphosphate Reductase (GDP) (EC 1.17.4.1), encoded by HMPREF1113_RS05300 and HMPREF1113_RS07705 and HMPREF1113_RS07710. KEGG R02019; MetaNetX MNXR104062.
- Reduced thioredoxin + UDP => dUDP + H2O + Oxidized thioredoxin in the cytosol. Ribonucleoside-Diphosphate Reductase (UDP) (EC 1.17.4.1), encoded by HMPREF1113_RS07710 and HMPREF1113_RS07705 and HMPREF1113_RS05300. KEGG R02018; MetaNetX MNXR104066.
- ATP + Reduced thioredoxin => dATP + H2O + Oxidized thioredoxin in the cytosol. ribonucleoside-triphosphate reductase (ATP) (EC 1.17.4.2), encoded by HMPREF1113_RS05460. KEGG R02014; MetaNetX MNXR104070.
- GTP + Reduced thioredoxin => dGTP + H2O + Oxidized thioredoxin in the cytosol. ribonucleoside-triphosphate reductase (GTP) (EC 1.17.4.2), encoded by HMPREF1113_RS05460. KEGG R02020; MetaNetX MNXR104073.
- ATP + Thymidine => ADP + dTMP + H+ in the cytosol. Thymidine Kinase (ATP:Thymidine) (EC 2.7.1.145, 2.7.1.21), encoded by HMPREF1113_RS05760 or WP_000068122.1. KEGG R01567; MetaNetX MNXR104885.
- ATP + UMP <=> ADP + UDP in the cytosol. UMP Kinase (EC 2.7.4.14, 2.7.4.22, 2.7.4.4), encoded by (HMPREF1113_RS05595 or WP_001050433.1) or (WP_000775041.1 or HMPREF1113_RS03480). KEGG R00158; MetaNetX MNXR105118.
- L-aspartate + GTP + IMP => N6-(1,2-Dicarboxyethyl)-AMP + GDP + 2 H+ + phosphate in the cytosol. Adenylosuccinate Synthase (EC 6.3.4.4), encoded by HMPREF1113_RS02665. Rhea 15756; KEGG R01135; MetaNetX MNXR95495.
- Cytidine + ITP(3-) => CMP + H+ + IDP(3-) in the cytosol. ITPcytidine 5-phosphotransferase (EC 2.7.4.14), encoded by WP_000849409.1 or HMPREF1113_RS06595. MetaNetX MNXR73711.
- ATP + IDP(3-) <=> ADP + ITP(3-) in the cytosol. Nucleoside-Diphosphate Kinase (ATP:IDP) (EC 2.7.4.6), encoded by HMPREF1113_RS09215 or WP_000438309.1. Rhea 30350; KEGG R00722; MetaNetX MNXR101941.
- ATP + GMP <=> ADP + GDP in the cytosol. Guanylate Kinase (GMP:ATP) (EC 2.7.4.8), encoded by (HMPREF1113_RS03480 or WP_000775041.1) or (WP_000775041.1 or HMPREF1113_RS03480). Rhea 20783; KEGG R00332; MetaNetX MNXR100144.
- GMP + 2 H+ + NADPH => IMP + NADP+ + Ammonium in the cytosol. GMP Reductase (EC 1.7.1.7), encoded by HMPREF1113_RS10300. Rhea 17188; KEGG R01134; MetaNetX MNXR100382.
- H2O + IMP + NAD+ => H+ + NADH + Xanthosine 5-phosphate in the cytosol. IMP Dehydrogenase (EC 1.1.1.205), encoded by HMPREF1113_RS04830 or WP_000073416.1. Rhea 11711; KEGG R01130; MetaNetX MNXR100830.
- ATP + L-glutamine + H2O + Xanthosine 5-phosphate => AMP + L-glutamate + GMP + 2 H+ + Diphosphate in the cytosol. GMP Synthase (EC 6.3.5.2), no gene assigned. Rhea 11683; KEGG R01231; MetaNetX MNXR100384.
- GMP + H2O => Guanosine + phosphate in the cytosol. 5-Nucleotidase (GMP) (EC 3.1.3.5), encoded by HMPREF1113_RS07420. Rhea 27717; KEGG R01227; MetaNetX MNXR100381.
- H2O + Xanthosine 5-phosphate => phosphate + xanthosine in the cytosol. 5-Nucleotidase (XMP) (EC 3.1.3.5), encoded by HMPREF1113_RS07420. Rhea 28533; KEGG R02719; MetaNetX MNXR102029.

Genes: HMPREF1113_RS05595, WP_001050433.1, HMPREF1113_RS09880, WP_000681306.1, WP_000516170.1, HMPREF1113_RS08220, HMPREF1113_RS07885, WP_000393796.1, HMPREF1113_RS02665, HMPREF1113_RS06070, WP_000031904.1, HMPREF1113_RS05175, HMPREF1113_RS10415, WP_001181376.1, WP_000849409.1, HMPREF1113_RS06595, HMPREF1113_RS03480, WP_000775041.1, HMPREF1113_RS08460, WP_000033385.1, WP_000068122.1, HMPREF1113_RS05760, HMPREF1113_RS08260, HMPREF1113_RS08250, HMPREF1113_RS10600, WP_001202930.1, WP_000022080.1, WP_000143357.1, HMPREF1113_RS10300, HMPREF1113_RS04830, WP_000073416.1, WP_001114622.1, HMPREF1113_RS09215, WP_000438309.1, HMPREF1113_RS07420, HMPREF1113_RS07710, HMPREF1113_RS05300, HMPREF1113_RS07705, HMPREF1113_RS05460, WP_000158625.1, HMPREF1113_RS06210

Subsystem: Nucleotide interconversion